One subsystem of AGORA 1.03 Acidaminococcus intestini RyC-MR95, a genome-scale metabolic model of Acidaminococcus intestini RyC-MR95: 11 reactions and 8 genes.

1. 1-deoxy-D-xylulose 5-phosphate synthase, EC 2.2.1.7
   Glyceraldehyde 3-phosphate + H+ + pyruvate -> CO2 + 1-deoxy-D-xylulose 5-phosphate  (cytosol)
   Genes: 568816.8.peg.1086

2. 1-deoxy-D-xylulose reductoisomerase, reversible
   1-deoxy-D-xylulose 5-phosphate + H+ + NADPH <-> 2-C-methyl-D-erythritol 4-phosphate + NADP+  (cytosol)
   Genes: 568816.8.peg.1588

3. 2-C-methyl-D-erythritol 4-phosphate cytidylyltransferase, EC 2.7.7.60
   2-C-methyl-D-erythritol 4-phosphate + CTP + H+ -> 4-(cytidine 5-diphospho)-2-C-methyl-D-erythritol + Diphosphate  (cytosol)
   Genes: 568816.8.peg.979 or 568816.8.peg.973

4. 4-(cytidine 5-diphospho)-2-C-methyl-D-erythritol kinase, EC 2.7.1.148
   4-(cytidine 5-diphospho)-2-C-methyl-D-erythritol + ATP -> 2-phospho-4-(cytidine 5-diphospho)-2-C-methyl-D-erythritol + ADP + H+  (cytosol)
   Genes: 568816.8.peg.526

5. 2-C-methyl-D-erythritol 2,4-cyclodiphosphate synthase, EC 4.6.1.12
   2-phospho-4-(cytidine 5-diphospho)-2-C-methyl-D-erythritol -> 2-C-methyl-D-erythritol 2,4-cyclodiphosphate + CMP  (cytosol)
   Genes: 568816.8.peg.940

6. 2C-methyl-D-erythritol 2,4 cyclodiphosphate dehydratase
   2-C-methyl-D-erythritol 2,4-cyclodiphosphate + NADH -> 1-hydroxy-2-methyl-2-(E)-butenyl 4-diphosphate + H2O + NAD+  (cytosol)
   Genes: 568816.8.peg.1586

7. 4-hydroxy-3-methylbut-2-enyl diphosphate reductase (NADP), reversible
   1-hydroxy-2-methyl-2-(E)-butenyl 4-diphosphate + H+ + NADPH <-> Dimethylallyl diphosphate + H2O + NADP+  (cytosol)

8. geranylgeranyltranstransferase, EC 2.5.1.81
   2-trans,6-trans,10-trans-geranylgeranyl diphosphate(3-) + Isopentenyl diphosphate -> all-trans-Pentaprenyl diphosphate + Diphosphate  (cytosol)
   Genes: 568816.8.peg.196

9. trans-pentaprenyltranstransferase, EC 2.5.1.-
   Isopentenyl diphosphate + all-trans-Pentaprenyl diphosphate -> all-trans-Hexaprenyl diphosphate + Diphosphate  (cytosol)
   Genes: 568816.8.peg.196

10. trans-hexaprenyltranstransferase, EC 2.5.1.-
   all-trans-Hexaprenyl diphosphate + Isopentenyl diphosphate -> all-trans-Heptaprenyl diphosphate + Diphosphate  (cytosol)
   Genes: 568816.8.peg.196

11. all-trans-Heptaprenyltransferase
   all-trans-Heptaprenyl diphosphate + Isopentenyl diphosphate -> all-trans-Octaprenyl diphosphate + Diphosphate  (cytosol)

Subsystem: Terpenoid backbone biosynthesis